AGORA2 Escherichia coli MP021017 11: Pyrimidine synthesis
Organism: Escherichia coli MP021017 11
23 reactions and 21 genes.

- 2 ATP + L-glutamine + H2O + Bicarbonate -> 2 ADP + Carbamoyl phosphate + L-glutamate + 2 H+ + phosphate in the cytosol. Carbamoyl-Phosphate Synthase (Glutamine-Hydrolysing) (EC 6.3.5.5), encoded by 1116065.3.130_4.peg or 1116065.3.131_1.peg.
- L-aspartate + Carbamoyl phosphate -> N-Carbamoyl-L-aspartate + H+ + phosphate in the cytosol. aspartate carbamoyltransferase (EC 2.1.3.2), encoded by 1116065.3.4826_5.peg.
- (S)-dihydroorotate + H2O <-> N-Carbamoyl-L-aspartate + H+ in the cytosol. Dihydroorotase (EC 3.5.2.3), encoded by 1116065.3.1177_6.peg.
- ATP + L-glutamine + H2O + UTP -> ADP + CTP + L-glutamate + 2 H+ + phosphate in the cytosol. CTP Synthase (Glutamine) (EC 6.3.4.2), encoded by 1116065.3.3150_19.peg.
- (S)-dihydroorotate + Ubiquinone-8 -> Orotate + Ubiquinol-8 in the cytosol. dihydoorotic acid dehydrogenase (quinone8) (EC 1.3.5.2), encoded by 1116065.3.1018_12.peg.
- Orotate + 5-Phospho-alpha-D-ribose 1-diphosphate -> Orotidine 5-phosphate + Diphosphate in the cytosol. Orotidine-5-phosphate pyrophosphate phosphoribosyltransferase (EC 2.4.2.10), encoded by 1116065.3.4153_13.peg.
- H+ + Orotidine 5-phosphate -> CO2 + UMP in the cytosol. Orotidine-5-Phosphate Decarboxylase (EC 4.1.1.23), encoded by 1116065.3.1398_14.peg.
- (S)-dihydroorotate + Menaquinone 8 -> Menaquinol 8 + Orotate in the cytosol. dihydroorotic acid (menaquinone-8) (EC 1.3.5.2), encoded by 1116065.3.1018_12.peg.
- ATP + Uridine -> ADP + H+ + UMP in the cytosol. Uridine Kinase (ATP:Uridine) (EC 2.7.1.213, 2.7.1.48), encoded by ECMP02101711_RS12200 or WP_001295424.1 or (WP_001685426.1 or ECMP02101711_RS08440).
- Cytidine + dCTP -> CMP + dCDP + H+ in the cytosol. cytidine kinase (dCTP:Cytidine) (EC 2.7.1.48), encoded by ECMP02101711_RS12200 or (ECMP02101711_RS08440 or WP_001685426.1).
- Cytidine + dUTP -> CMP + dUDP + H+ in the cytosol. cytidine kinase (dUTP:Cytidine) (EC 2.7.1.48), encoded by ECMP02101711_RS12200 or (ECMP02101711_RS08440 or WP_001685426.1).
- Cytidine + dATP -> CMP + dADP + H+ in the cytosol. cytidine kinase (dATP:Cytidine) (EC 2.7.1.48), encoded by ECMP02101711_RS12200 or (WP_001685426.1 or ECMP02101711_RS08440).
- Cytidine + dGTP -> CMP + dGDP + H+ in the cytosol. cytidine kinase (dGTP:Cytidine) (EC 2.7.1.48), encoded by ECMP02101711_RS12200 or (ECMP02101711_RS08440 or WP_001685426.1).
- Cytidine + dTTP -> CMP + dTDP + H+ in the cytosol. cytidine kinase (dTTP:Cytidine) (EC 2.7.1.48), encoded by ECMP02101711_RS12200 or (ECMP02101711_RS08440 or WP_001685426.1).
- GTP + Uridine -> GDP + H+ + UMP in the cytosol. uridine kinase (GTP:Uridine) (EC 2.7.1.48), encoded by ECMP02101711_RS12200 or WP_001295424.1 or (WP_001685426.1 or ECMP02101711_RS08440).
- ITP(3-) + Uridine -> H+ + IDP(3-) + UMP in the cytosol. uridine kinase (ITP:Uridine) (EC 2.7.1.48), encoded by ECMP02101711_RS12200 or WP_001295424.1 or (ECMP02101711_RS08440 or WP_001685426.1).
- Uridine + UTP -> H+ + UDP + UMP in the cytosol. uridine kinase (UTP:Uridine) (EC 2.7.1.48), encoded by ECMP02101711_RS12200 or (ECMP02101711_RS08440 or WP_001685426.1).
- dCTP + Uridine -> dCDP + H+ + UMP in the cytosol. uridine kinase (dCTP:Uridine) (EC 2.7.1.48), encoded by ECMP02101711_RS12200 or (WP_001685426.1 or ECMP02101711_RS08440).
- dUTP + Uridine -> dUDP + H+ + UMP in the cytosol. uridine kinase (dUTP:Uridine) (EC 2.7.1.48), encoded by ECMP02101711_RS12200 or (ECMP02101711_RS08440 or WP_001685426.1).
- dATP + Uridine -> dADP + H+ + UMP in the cytosol. uridine kinase (dATP:Uridine) (EC 2.7.1.48), encoded by ECMP02101711_RS12200 or (ECMP02101711_RS08440 or WP_001685426.1).
- dGTP + Uridine -> dGDP + H+ + UMP in the cytosol. uridine kinase (dGTP:Uridine) (EC 2.7.1.48), encoded by ECMP02101711_RS12200 or (WP_001685426.1 or ECMP02101711_RS08440).
- dTTP + Uridine -> dTDP + H+ + UMP in the cytosol. uridine kinase (dTTP:Uridine) (EC 2.7.1.48), encoded by ECMP02101711_RS12200 or (ECMP02101711_RS08440 or WP_001685426.1).
- alpha-D-Ribose 5-phosphate + uracil <-> H2O + Pseudouridine 5-phosphate in the cytosol. yUMP synthetase (EC 4.2.1.70), encoded by (ECMP02101711_RS06385 and ECMP02101711_RS11015) or (ECMP02101711_RS17025 and (ECMP02101711_RS09445 or WP_001685346.1) and ECMP02101711_RS16460 and ECMP02101711_RS11655 and ECMP02101711_RS22000 and ECMP02101711_RS17275).